Cardiolipin Biosynthesis CL(22:5(4Z,7Z,10Z,13Z,16Z)/14:0/22:5(7Z,10Z,13Z,16Z,19Z)/14:0) (SMP0673467)

Organism: Rattus norvegicus
Category: Metabolite Pathway / Metabolic

Description
Cardiolipin (CL) is an important component of the inner mitochondrial membrane where it constitutes about 20% of the total lipid composition. It is essential for the optimal function of numerous enzymes that are involved in mitochondrial energy metabolism (Wikipedia). Cardiolipin biosynthesis occurs mainly in the mitochondria, but there also exists an alternative synthesis route for CDP-diacylglycerol that takes place in the endoplasmic reticulum. This second route may supplement this pathway. All membrane-localized enzymes are coloured dark green in the image. First, dihydroxyacetone phosphate (or glycerone phosphate) from glycolysis is used by the cytosolic enzyme glycerol-3-phosphate dehydrogenase [NAD(+)] to synthesize sn-glycerol 3-phosphate. Second, the mitochondrial outer membrane enzyme glycerol-3-phosphate acyltransferase esterifies an acyl-group to the sn-1 position of sn-glycerol 3-phosphate to form 1-acyl-sn-glycerol 3-phosphate (lysophosphatidic acid or LPA). Third, the enzyme 1-acyl-sn-glycerol-3-phosphate acyltransferase converts LPA into phosphatidic acid (PA or 1,2-diacyl-sn-glycerol 3-phosphate) by esterifying an acyl-group to the sn-2 position of the glycerol backbone. PA is then transferred to the inner mitochondrial membrane to continue cardiolipin synthesis. Fourth, magnesium-dependent phosphatidate cytidylyltransferase catalyzes the conversion of PA into CDP-diacylglycerol. Fifth, CDP-diacylglycerol--glycerol-3-phosphate 3-phosphatidyltransferase synthesizes phosphatidylglycerophosphate (PGP). Sixth, phosphatidylglycerophosphatase and protein-tyrosine phosphatase dephosphorylates PGP to form phosphatidylglycerol (PG). Last, cardiolipin synthase catalyzes the synthesis of cardiolipin by transferring a phosphatidyl group from a second CDP-diacylglycerol to PG. It requires a divalent metal cation cofactor.

References
PMID 15057822, PMID 22673903, PMID 15489334, PMID 15632090